Pentose and glucuronate interconversions in Escherichia coli PA2
Subsystem of AGORA2 Escherichia coli PA2, a genome-scale metabolic model of Escherichia coli PA2, version 2.01. It holds 14 reactions and 14 genes.

1. arabinose-5-phosphate isomerase, EC 5.3.1.13
   D-ribulose 5-phosphate(2-) <-> D-Arabinose 5-phosphate  (cytosol)
   Genes: ECPA2_RS05870
   MetaNetX MNXR300

2. altronate hydrolase, EC 4.2.1.7
   D-Altronate -> 2-Dehydro-3-deoxy-D-gluconate + H2O  (cytosol)
   Genes: ECPA2_RS06390
   MetaNetX MNXR686

3. 2-dehydro-3-deoxygluconokinase, EC 2.7.1.178, 2.7.1.45
   2-Dehydro-3-deoxy-D-gluconate + ATP -> 2-Dehydro-3-deoxy-D-gluconate 6-phosphate + ADP + H+  (cytosol)
   Genes: ECPA2_RS00400

4. L-arabinose isomerase, EC 5.3.1.4
   L-arabinose <-> L-Ribulose  (cytosol)
   Genes: ECPA2_RS23150
   MetaNetX MNXR5440

5. glucuronate isomerase (D-glucuronate), EC 5.3.1.12
   D-glucuronate <-> D-Fructuronate  (cytosol)
   Genes: ECPA2_RS06385
   MetaNetX MNXR2849

6. Mannonate oxidoreductase, EC 1.1.1.57
   D-Mannonate + NAD+ <-> D-Fructuronate + H+ + NADH  (cytosol)
   Genes: ECPA2_RS14815 or ECPA2_RS23870
   MetaNetX MNXR3421

7. glucuronate isomerase (D-galacturonate), EC 5.3.1.12
   D-Galacturonate <-> D-Tagaturonate  (cytosol)
   Genes: ECPA2_RS06385
   MetaNetX MNXR84894

8. tagaturonate reductase, EC 1.1.1.58
   D-Altronate + NAD+ <-> H+ + NADH + D-Tagaturonate  (cytosol)
   Genes: ECPA2_RS14935
   MetaNetX MNXR4977

9. 3-keto-L-gulonate 6-phosphate decarboxylase, EC 4.1.1.85
   3-keto-L-gulonate-6-phosphate + H+ -> CO2 + L-Xylulose 5-phosphate  (cytosol)
   Genes: ECPA2_RS01010
   MetaNetX MNXR3177

10. L-ribulose-5-phosphate 3-epimerase, EC 5.1.3.22, 5.-.-.-
   L-Ribulose 5-phosphate <-> L-Xylulose 5-phosphate  (cytosol)
   Genes: 1005487.3.4172_38.peg
   MetaNetX MNXR5347

11. D-mannonate hydrolyase, EC 4.2.1.8
   D-Mannonate -> 2-Dehydro-3-deoxy-D-gluconate + H2O  (cytosol)
   Genes: ECPA2_RS23875
   MetaNetX MNXR3617

12. L-ribulose-phosphate 4-epimerase, EC 5.1.3.4
   L-Ribulose 5-phosphate <-> D-xylulose 5-phosphate(2-)  (cytosol)
   Genes: ECPA2_RS23155
   MetaNetX MNXR4588

13. Rhamnulokinase, EC 2.7.1.5
   ATP + L-xylulose <-> ADP + H+ + L-Xylulose 1-phosphate  (cytosol)
   Genes: ECPA2_RS02585
   MetaNetX MNXR73818

14. xylose isomerase, EC 5.3.1.5
   aldehydo-D-xylose <-> D-xylulose  (cytosol)
   Genes: ECPA2_RS00165
   MetaNetX MNXR93714

Genes: ECPA2_RS05870, ECPA2_RS06390, ECPA2_RS23150, ECPA2_RS00400, ECPA2_RS06385, ECPA2_RS01010, ECPA2_RS14815, ECPA2_RS23870, ECPA2_RS23875, 1005487.3.4172_38.peg, ECPA2_RS23155, ECPA2_RS02585, ECPA2_RS14935, ECPA2_RS00165